Silicibacter_pomeroyi_DSS-3_SEED_model (yw595/SEED), a genome-scale metabolic model of Ruegeria pomeroyi: subsystems with one or two reactions

Fermentations: Mixed acid
- ATP + Acetate + H+ <=> ADP + Acetylphosphate in the cytosol. ATP:acetate phosphotransferase (EC 2.7.2.15), encoded by peg.937.
- Phosphate + Oxaloacetate + 2 H+ <=> H2O + CO2 + Phosphoenolpyruvate in the cytosol. Orthophosphate:oxaloacetate carboxyl-lyase (phosphorylating) (EC 4.1.1.31), encoded by peg.1981.

Ribitol, Xylitol, Arabitol, Mannitol and Sorbitol utilization
- ATP + D-Lyxulose <=> ADP + D-Xylulose5-phosphate in the cytosol. ATP:D-xylulose 5-phosphotransferase (EC 2.7.1.17), encoded by peg.761.

Teichoic and lipoteichoic acids biosynthesis
- H2O + Bactoprenyl diphosphate => Phosphate + H+ + Undecaprenylphosphate in the cytosol. Undecaprenyl-diphosphate phosphohydrolase (EC 3.6.1.27), encoded by peg.4220.

Pyruvate Alanine Serine Interconversions
- L-Serine => NH3 + Pyruvate in the cytosol. L-serine ammonia-lyase (EC 4.3.1.15), encoded by peg.1734.
- 2-Oxoglutarate + D-Alanine <=> Pyruvate + D-Glutamate in the cytosol. D-Alanine:2-oxoglutarate aminotransferase (EC 2.6.1.21), encoded by peg.4053.

Alanine biosynthesis
- 2-Oxoglutarate + L-Valine <=> L-Glutamate + 3-Methyl-2-oxobutanoate in the cytosol. L-Valine:2-oxoglutarate aminotransferase (EC 2.6.1.6), encoded by peg.93.
- L-Alanine <=> D-Alanine in the cytosol. L-Alanine racemase (EC 5.1.1.1), encoded by peg.3138.

Methicillin resistance in Staphylococci
- ATP + meso-2,6-Diaminopimelate + UDP-N-acetylmuramoyl-L-alanyl-D-glutamate => ADP + Phosphate + H+ + UDP-N-acetylmuramoyl-L-alanyl-D-gamma-glutamyl-meso-2-6-diaminopimelate in the cytosol. UDP-N-acetylmuramoyl-L-alanyl-D-glutamate:meso-2,6- (EC 6.3.2.13), encoded by peg.1597.

Butanol Biosynthesis
- NADP + (S)-3-Hydroxybutyryl-CoA <=> NADPH + H+ + Acetoacetyl-CoA in the cytosol. (S)-3-Hydroxybutanoyl-CoA:NADP+ oxidoreductase (EC 1.1.1.157), encoded by (peg.1877) or (peg.622).
- (S)-3-Hydroxybutyryl-CoA <=> H2O + Crotonyl-CoA in the cytosol. (S)-3-Hydroxybutanoyl-CoA hydro-lyase (EC 4.2.1.17), encoded by (peg.2288) or (peg.400) or (peg.676) or (peg.681) or (peg.966).

D-ribose utilization
- ATP + D-Ribose <=> ADP + ribose-5-phosphate in the cytosol. ATP:D-ribose 5-phosphotransferase (EC 2.7.1.15), encoded by peg.502.
- ribose-5-phosphate <=> D-Ribulose5-phosphate in the cytosol. D-Ribose-5-phosphate ketol-isomerase (EC 5.3.1.6), encoded by (peg.1738) or (peg.3553).

Xylose utilization
- Xylose <=> D-Lyxulose in the cytosol. D-Xylose ketol-isomerase (EC 5.3.1.5), encoded by peg.762.
- D-Xylonate => H2O + 2-Dehydro-3-deoxy-D-xylonate in the cytosol. D-Xylonate hydro-lyase (EC 4.2.1.82), encoded by peg.2716.

Carotenoids
- Isopentenyldiphosphate + DMAPP => PPi + Geranyldiphosphate in the cytosol. Dimethylallyl-diphosphate:isopentenyl-diphosphate (EC 2.5.1.10), encoded by (peg.1086) or (peg.1179).
- Isopentenyldiphosphate + Geranyldiphosphate => PPi + Farnesyldiphosphate in the cytosol. Geranyl-diphosphate:isopentenyl-diphosphate geranyltrans-transferase (EC 2.5.1.10), encoded by (peg.1086) or (peg.1179).

Nudix proteins (nucleoside triphosphate hydrolases)
- H2O + dUTP => PPi + dUMP in the cytosol. dUTP nucleotidohydrolase (EC 3.6.1.23), encoded by (peg.2860) or (peg.773).

Threonine anaerobic catabolism gene cluster
- ATP + H+ + Propionate <=> ADP + Propionyl phosphate in the cytosol. ATP:acetate phosphotransferase (EC 2.7.2.1), encoded by peg.937.

Protein Acetylation and Deacetylation in Bacteria
- ATP + CoA + Acetate + H+ <=> PPi + AMP + Acetyl-CoA in the cytosol. Acetate:CoA ligase (AMP-forming) (EC 6.2.1.1), encoded by (peg.2219) or (peg.3000) or (peg.3443).

D-gluconate and ketogluconates metabolism
- NADP + GLCN <=> NADPH + H+ + 5-Dehydrogluconate in the cytosol. D-Gluconate:NADP+ 5-oxidoreductase (EC 1.1.1.69), encoded by peg.2723.

Di-Inositol-Phosphate biosynthesis
- H2O + Inositol 1-phosphate => Phosphate + H+ + L-Inositol in the cytosol. myo-Inositol 1-phosphate phosphahydrolase (EC 3.1.3.25), encoded by peg.3644.

Methylcitrate cycle
- PPi + Propionyladenylate => ATP + H+ + Propionate in the cytosol. Propanoate:CoA ligase (AMP-forming) (EC 6.2.1.1), encoded by (peg.2219) or (peg.3000) or (peg.3443).
- CoA + Propionyladenylate => AMP + Propionyl-CoA in the cytosol. Propinol adenylate:CoA ligase (AMP-forming) (EC 6.2.1.1), encoded by (peg.2219) or (peg.3000) or (peg.3443).

Protection from Reactive Oxygen Species
- 2 O2- => O2 + H2O2 in the cytosol. Superoxide:superoxide oxidoreductase (EC 1.15.1.1), encoded by peg.2652.
- 2 H2O2 => 2 H2O + O2 in the cytosol. hydrogen-peroxide:hydrogen-peroxide oxidoreductase (EC 1.11.1.21, 1.11.1.6), encoded by (peg.2755) or (peg.310).

Phenylalanine synthesis
- H+ + Prephenate => H2O + CO2 + Phenylpyruvate in the cytosol. Prephenate hydro-lyase (decarboxylating) (EC 4.2.1.91), encoded by peg.3988.

D-galactarate, D-glucarate and D-glycerate catabolism
- ATP + Glycerate <=> ADP + 3-Phosphoglycerate in the cytosol. ATP:(R)-glycerate 3-phosphotransferase (EC 2.7.1.31), encoded by (peg.1974) or (peg.3627).
- NAD + Glycerate <=> NADH + H+ + Tartronate semialdehyde in the cytosol. (R)-Glycerate:NAD+ oxidoreductase (EC 1.1.1.60), encoded by (peg.2960) or (peg.730).

One-carbon metabolism by tetrahydropterines
- ATP + 5-Formyltetrahydrofolate => ADP + Phosphate + 5-10-Methenyltetrahydrofolate in the cytosol. 5-Formyltetrahydrofolate cyclo-ligase (ADP-forming) (EC 6.3.3.2), encoded by peg.3020.

D-galactonate catabolism
- ATP + 2-Dehydro-3-deoxy-D-galactonate <=> ADP + 2-Dehydro-3-deoxy-D-galactonate 6-phosphate in the cytosol. ATP:2-dehydro-3-deoxy-galactonokinase (EC 2.7.1.178, 2.7.1.58), encoded by peg.689.

Glutathione synthesis
- ATP + L-Glutamate + L-Cysteine => ADP + Phosphate + H+ + gamma-Glutamylcysteine in the cytosol. L-Glutamate:L-cysteine gamma-ligase (ADP-forming) (EC 6.3.2.2), encoded by peg.4074.
- ATP + Glycine + gamma-Glutamylcysteine => ADP + Phosphate + GSH + H+ in the cytosol. gamma-L-Glutamyl-L-cysteine:glycine ligase (ADP-forming) (EC 6.3.2.3), encoded by peg.765.

Glycerolipid and Glycerophospholipid Metabolism in Bacteria
- H2O + NAD + D-Glyceraldehyde <=> NADH + 2 H+ + Glycerate in the cytosol. D-Glyceraldehyde:NAD+ oxidoreductase (EC 1.2.1.3), encoded by (peg.153) or (peg.272) or (peg.3077) or (peg.3357) or (peg.362).

Choline and Betaine Uptake and Betaine Biosynthesis
- H2O + Choline sulfate => Sulfate + H+ + Choline in the cytosol. Choline sulfate sulfohydrolase (EC 3.1.6.6), encoded by (peg.1502) or (peg.2786) or (peg.703).

Mannose Metabolism
- D-mannose-6-phosphate <=> D-Mannose1-phosphate in the cytosol. D-Mannose 6-phosphate 1,6-phosphomutase (EC 5.4.2.8), encoded by peg.1367.

Sucrose utilization
- ATP + D-Fructose <=> ADP + D-fructose-6-phosphate in the cytosol. ATP:D-fructose 6-phosphotransferase (EC 2.7.1.1), encoded by peg.229.

Calvin-Benson cycle
- Sedoheptulose 1,7-bisphosphate <=> Glycerone-phosphate + D-Erythrose4-phosphate in the cytosol. Sedoheptulose 1,7-bisphosphate D-glyceraldehyde-3-phosphate-lyase (EC 4.1.2.13), encoded by peg.2304.

Siderophore enterobactin biosynthesis and ferric enterbactin transport
- H2O + Isochorismate => Pyruvate + 2,3-Dihydroxy-2,3-dihydrobenzoate in the cytosol. Isochorismate pyruvate-hydrolase (EC 3.3.2.1), encoded by (peg.2234) or (peg.4021).

Propanediol utilization
- Phosphate + H+ + Propionyl-CoA <=> CoA + Propionyl phosphate in the cytosol. acetyl-CoA:phosphate acetyltransferase (EC 2.3.1.8), encoded by (peg.1751) or (peg.4009).

Menaquinone and Phylloquinone Biosynthesis
- S-Adenosyl-L-methionine + Demethylphylloquinone => S-Adenosyl-homocysteine + H+ + Vitamin K1 in the cytosol. rxn04674 (EC 2.1.1.-), encoded by (peg.3339) or (peg.964).

Entner-Doudoroff Pathway
- H2O + Gluconolactone <=> H+ + GLCN in the cytosol. D-Glucono-1,5-lactone lactonohydrolase (EC 3.1.1.17), encoded by (peg.194) or (peg.2959).
- H2O + 6-phospho-D-glucono-1-5-lactone <=> H+ + 6-Phospho-D-gluconate in the cytosol. 6-Phospho-D-glucono-1,5-lactone lactonohydrolase (EC 3.1.1.31), encoded by peg.2566.

Respiratory dehydrogenases 1
- 2 Cytochrome c3+ + L-Lactate <=> Pyruvate + 2 H+ + 2 Cytochrome c2+ in the cytosol. (S)-Lactate:ferricytochrome-c 2-oxidoreductase (EC 1.1.2.3), encoded by (peg.1212) or (peg.1587) or (peg.716).

tRNA processing
- Uracil + ribose-5-phosphate <=> H2O + Pseudouridine 5'-phosphate in the cytosol. Uracil hydro-lyase (adding D-ribose 5-phosphate) (EC 4.2.1.70), encoded by (peg.1818 and peg.3264 and peg.928) or (peg.3728 and peg.3924).

Lysine degradation
- FAD + L-Pipecolate <=> delta1-Piperideine-6-L-carboxylate + FADH2 in the cytosol. L-Pipecolate:(acceptor) 1,6-oxidoreductase (EC 1.5.99.3), encoded by peg.1078.

Lysine biosynthesis AAA pathway 2
- H2O + NAD + Saccharopine <=> NADH + 2-Oxoglutarate + L-Lysine + H+ in the cytosol. N6-(L-1,3-Dicarboxypropyl)-L-lysine:NAD+ oxidoreductase (EC 1.5.1.7), encoded by peg.3510.

Succinate dehydrogenase
- FAD + Succinate <=> Fumarate + FADH2 in the cytosol. Succinate:(acceptor) oxidoreductase (EC 1.3.99.1), encoded by (peg.1242) or (peg.1243 and peg.1244) or (peg.1243 and peg.1244 and peg.1245).

Pterin biosynthesis
- 4a-Hydroxytetrahydrobiopterin <=> H2O + Dihydrobiopterin in the cytosol. 4a-hydroxytetrahydrobiopterin hydro-lyase (EC 4.2.1.96), encoded by peg.4181.

Glu-tRNA(Gln) transamidation
- ATP + L-Glutamate + H+ + tRNA-Glu => PPi + AMP + L-Glutamyl-tRNA-Glu in the cytosol. L-Glutamate:tRNA(Glu) ligase (AMP-forming) (EC 6.1.1.24), encoded by peg.2419.

Terminal cytochrome C oxidases
- O2 + 4 H+ + 4 Cytochrome c2+ <=> 2 H2O + 4 Cytochrome c3+ in the cytosol. Ferrocytochrome-c:oxygen oxidoreductase (EC 1.9.3.1), encoded by (peg.1303) or (peg.1794) or (peg.3145) or (peg.3791 and peg.3792 and peg.3793 and peg.3794) or (peg.3893) or (peg.53 and peg.54 and peg.55 and peg.56).

Chorismate Synthesis
- Chorismate => Prephenate in the cytosol. Chorismate pyruvatemutase (EC 5.4.99.5), encoded by peg.3683.

Biotin biosynthesis
- PPi + Biotinyl-5-AMP => ATP + H+ + BIOT in the cytosol. Biotin:CoA ligase (AMP-forming) (EC 6.2.1.11), encoded by peg.3413.

Urea decomposition
- H2O + 2 H+ + Urea => CO2 + 2 NH3 in the cytosol. Urea amidohydrolase (EC 3.5.1.5), encoded by peg.2120 and peg.2121 and peg.2122 and peg.2119 and peg.2123 and peg.2124 and peg.2125.

Methionine Salvage
- Phosphate + H+ + 5-Methylthioadenosine <=> Adenine + methylthioribose-1-phosphate in the cytosol. 5'-Methylthioadenosine:orthophosphate (EC 2.4.2.28), encoded by peg.3881.